Cardiolipin Biosynthesis CL(a-15:0/18:0/18:0/a-25:0) (SMP0239736)

Organism: Homo sapiens
Category: Metabolite Pathway / Metabolic

Summary:
Cardiolipin (CL) is an important component of the inner mitochondrial membrane where it constitutes about 20% of the total lipid composition. It is essential for the optimal function of numerous enzymes that are involved in mitochondrial energy metabolism (Wikipedia). Cardiolipin biosynthesis occurs mainly in the mitochondria, but there also exists an alternative synthesis route for CDP-diacylglycerol that takes place in the endoplasmic reticulum. This second route may supplement this pathway. All membrane-localized enzymes are coloured dark green in the image. First, dihydroxyacetone phosphate (or glycerone phosphate) from glycolysis is used by the cytosolic enzyme glycerol-3-phosphate dehydrogenase [NAD(+)] to synthesize sn-glycerol 3-phosphate. Second, the mitochondrial outer membrane enzyme glycerol-3-phosphate acyltransferase esterifies an acyl-group to the sn-1 position of sn-glycerol 3-phosphate to form 1-acyl-sn-glycerol 3-phosphate (lysophosphatidic acid or LPA). Third, the enzyme 1-acyl-sn-glycerol-3-phosphate acyltransferase converts LPA into phosphatidic acid (PA or 1,2-diacyl-sn-glycerol 3-phosphate) by esterifying an acyl-group to the sn-2 position of the glycerol backbone. PA is then transferred to the inner mitochondrial membrane to continue cardiolipin synthesis. Fourth, magnesium-dependent phosphatidate cytidylyltransferase catalyzes the conversion of PA into CDP-diacylglycerol. Fifth, CDP-diacylglycerol--glycerol-3-phosphate 3-phosphatidyltransferase synthesizes phosphatidylglycerophosphate (PGP). Sixth, phosphatidylglycerophosphatase and protein-tyrosine phosphatase dephosphorylates PGP to form phosphatidylglycerol (PG). Last, cardiolipin synthase catalyzes the synthesis of cardiolipin by transferring a phosphatidyl group from a second CDP-diacylglycerol to PG. It requires a divalent metal cation cofactor.

Reactions among these elements:
1. Dihydroxyacetone phosphate + NADH => Glycerol 3-phosphate + NAD; catalysed by Glycerol-3-phosphate dehydrogenase [NAD(+)], cytoplasmic (GPD1)

Proteins:
Glycerol-3-phosphate dehydrogenase [NAD(+)], cytoplasmic (GPD1, P21695); 1-Acyl-sn-glycerol-3-phosphate acyltransferase epsilon (AGPAT5, Q9NUQ2); Phosphatidate cytidylyltransferase 2 (CDS2, O95674); CDP-diacylglycerol--glycerol-3-phosphate 3-phosphatidyltransferase, mitochondrial (PGS1, Q32NB8); Phosphatidylglycerophosphatase and protein-tyrosine phosphatase 1 (PTPMT1, Q8WUK0); Cardiolipin synthase (CRLS1, Q9UJA2); Glycerol-3-phosphate acyltransferase

Genes in the diagram:
GPAM

Metabolites:
Anteisopentadecanoyl-CoA; Coenzyme A; Cytidine monophosphate; Cytidine triphosphate; Dihydroxyacetone phosphate; Glycerol 3-phosphate; Hydrogen Ion; NAD; NADH; PG(16:0/16:0); Phosphate; Pyrophosphate; Stearoyl-CoA; Water

References:
PMID 16678169, PMID 21173190, PMID 22409430, PMID 18238778, PMID 16460752, PMID 24549054, PMID 7772607, PMID 14702039, PMID 17974005